One subsystem of Arabidopsis_thaliana_SEED_model (SysBioInra/RBApy), a genome-scale metabolic model of Arabidopsis thaliana: 3 reactions and 2 genes.
The model file names no subsystems; reactions are grouped by the subsystem or pathway that their identifiers have in BiGG, VMH, KEGG or MetaCyc, so a group may be only a fragment of its pathway.

1. RXN-9278, EC 1.14.13.-
   NADPH + O2 + H+ + Nonaprenyl-4-hydroxybenzoate => H2O + NADP + 3,4-dihydroxy-5-all-trans-nonaprenylbenzoate  (mitochondria_0)
   Genes: AT3G24200 [AT3G24200.2]

2. 3-nonaprenyl-4,5-dihydroxybenzoate methyltransferase, EC 2.1.1.114
   S-Adenosyl-L-methionine + 3,4-dihydroxy-5-all-trans-nonaprenylbenzoate <=> S-Adenosyl-homocysteine + H+ + 3-(3,7,11,15,19,23-nonamethyltetracosa-2,6,10,14,18,22-hexaenyl) -4-hydroxy-5-methoxy-benzoic acid  (mitochondria_0)
   Genes: COQ3 [AT2G30920.1]

3. RXN-9284, EC 4.1.1.-
   H+ + 3-(3,7,11,15,19,23-nonamethyltetracosa-2,6,10,14,18,22-hexaenyl) -4-hydroxy-5-methoxy-benzoic acid => CO2 + 2-methoxy-6-(all-trans-nonaprenyl)phenol  (mitochondria_0)
   Genes: unknown gene

Subsystem: ubiquinol-9 biosynthesis (eukaryotic)